Ubiquinone synthesis in Homo sapiens
Subsystem of blankName (saracardoso/Metabolic_Models), a genome-scale metabolic model of Homo sapiens. It holds 10 reactions and 3 genes.

1. 3- (4-Hydroxyphenyl-)Lactate Formation
   4-hydroxyphenylpyruvate + H+ + NADH => NAD+ + 4-hydroxyphenyllactate  (mitochondria)
   Evidence: PMID 11583838, 12232327
   MetaNetX MNXR94842 Closed in the default model.

2. 4-Hydroxycinnamate Formation
   4-hydroxyphenyllactate => H2O + 4-coumarate  (mitochondria)
   Evidence: PMID 11583838, 12232327
   MetaNetX MNXR104661 Closed in the default model.

3. P-Coumaroyl Coenzyme A Formation, EC 6.2.1.12
   ATP + CoA + 4-coumarate => AMP + PPi + 4-coumaroyl-CoA  (mitochondria)
   Evidence: PMID 11583838, 12232327
   MetaNetX MNXR94998 Closed in the default model.

4. 4-Hydroxybenzoyl Coenzyme A Formation
   CoA + H2O + NAD+ + 4-coumaroyl-CoA => acetyl-CoA + H+ + NADH + 4-hydroxybenzoyl-CoA  (mitochondria)
   Evidence: PMID 11583838, 12232327
   MetaNetX MNXR95010 Closed in the default model.

5. 4-Hydroxybenzoate Formation
   H2O + 4-hydroxybenzoyl-CoA => 4-hydroxybenzoate + CoA + H+  (mitochondria)
   Evidence: PMID 11583838, 12232327
   Rhea 11949, 11948; MetaNetX MNXR95011 Closed in the default model.

6. Hydroxylation of 3-Decaprenyl-4-Hydroxybenzoate (NADH)
   3-decaprenyl-4-hydroxybenzoate + H+ + NADH + O2 => 3,4-dihydroxy-5-all-trans-decaprenylbenzoate + H2O + NAD+  (mitochondria)
   Evidence: PMID 11051212
   MetaNetX MNXR94864 Closed in the default model.

7. Ubiquinone Biosynthesis Monooxgenase Coq6
   2-methoxy-6-(all-trans-decaprenyl)phenol + O2 => H2O + 2-Decaprenyl-6-Methoxy-1,4-Benzoquinone  (mitochondria)
   Genes: COQ6
   Evidence: PMID 11051212, 1965190, 7380842
   MetaNetX MNXR96852

8. Ubiquinone Biosynthesis Methyltransferase Coq5
   SAM + 2-Decaprenyl-6-Methoxy-1,4-Benzoquinone => H+ + SAH + 2-Decaprenyl-6-Methoxy-3-Methyl-1,4-Benzoquinone  (mitochondria)
   Evidence: PMID 10777520, 1965190, 7380842
   MetaNetX MNXR96851

9. Ubiquinone Biosynthesis Coq7, EC 3.1.1.1
   H+ + NADPH + O2 + 2-Decaprenyl-6-Methoxy-3-Methyl-1,4-Benzoquinone => H2O + NADP+ + 2-Decaprenyl-5-Hydroxy-6-Methoxy-3-Methyl-1,4-Benzoquinone  (mitochondria)
   Genes: COQ7
   Evidence: PMID 11051212, 1965190, 7380842
   MetaNetX MNXR96853

10. Methyltransferase Coq3
   SAM + 2-Decaprenyl-5-Hydroxy-6-Methoxy-3-Methyl-1,4-Benzoquinone => H+ + SAH + ubiquinone  (mitochondria)
   Genes: COQ3
   Evidence: PMID 10777520, 11051212, 1965190, 7380842
   MetaNetX MNXR96850